One subsystem of Gut microbiome atlas model msp_1863, a genome-scale metabolic model of [Escherichia coli] CIM:MAG 560 (metagenomic species pangenome msp_1863): 5 reactions.
The model file names no subsystems; reactions are grouped by the subsystem or pathway that their identifiers have in BiGG, VMH, KEGG or MetaCyc, so a group may be only a fragment of its pathway.

reaction | equation | compartment | EC | gene rule | PMID
Citrate oxaloacetate-lyase ((pro-3S)-CH2COO- -> acetyl-CoA) | H2O + Acetyl-CoA + Oxaloacetate -> CoA + H+ + Citrate | cytosol | 2.3.3.1, 2.3.3.3, 4.1.3.7 | - | -
citrate hydro-lyase | Citrate <-> H2O + cis-Aconitate | cytosol | 4.2.1.3, 4.2.1.4 | - | -
isocitrate hydro-lyase | Isocitrate <-> H2O + cis-Aconitate | cytosol | 4.2.1.3 | - | -
Isocitrate:NAD+ oxidoreductase (decarboxylating) | NAD + Isocitrate -> NADH + CO2 + 2-Oxoglutarate | cytosol | 1.1.1.41, 1.1.1.286 | - | -
Succinate:ubiquinone oxidoreductase | Succinate + Q <-> Fumarate + QH2 | cytosol | 1.3.5.1 | - | -

Subsystem: Citrate cycle (TCA cycle)